One subsystem of AGORA2 Bacillus cereus F837, a genome-scale metabolic model of Bacillus cereus F837, version 2.01: 3 reactions and 2 genes.

reaction | equation | compartment | EC | gene rule | PMID
S-Adenosyl-L-methionine: Avermectin B2b aglycone methyltransferase | Avermectin B2b aglycone + S-Adenosyl-L-methionine <=> S-Adenosyl-L-homocysteine + Avermectin A2b aglycone + H+ | cytosol | - | WP_000444380.1 or BCF_RS06015 | -
S-Adenosyl-L-methionine: Avermectin B1a aglycone methyltransferase | Avermectin B1a aglycone + S-Adenosyl-L-methionine <=> S-Adenosyl-L-homocysteine + Avermectin A1a aglycone + H+ | cytosol | - | WP_000444380.1 or BCF_RS06015 | -
S-Adenosyl-L-methionine:  Avermectin B1b aglycone methyltransferase | Avermectin B1b aglycone + S-Adenosyl-L-methionine <=> S-Adenosyl-L-homocysteine + Avermectin A1b aglycone + H+ | cytosol | - | BCF_RS06015 or WP_000444380.1 | -

Subsystem: Biosynthesis of 12-, 14- and 16-membered macrolides